# De Novo Triacylglycerol Biosynthesis TG(24:1(15Z)/24:0/22:5(4Z,7Z,10Z,13Z,16Z)) (SMP0023861, PW024736)

Organism: Homo sapiens
Category: Metabolic

## Description
A triglyceride (TG, triacylglycerol, TAG, or triacylglyceride) is an ester derived from glycerol and three fatty acids. Triglycerides are the main constituents of body fat in humans and other animals, as well as vegetable fat. They are also present in the blood to enable the bidirectional transference of adipose fat and blood glucose from the liver, and are a major component of human skin oils. (Wikipedia) De novo biosynthesis of triglycerides is also known as the phosphatidic acid pathway, and it is mainly associated with the liver and adipose tissue. All membrane-localized enzymes are coloured dark green in the image. First, dihydroxyacetone phosphate (or glycerone phosphate) from glycolysis is used by the cytosolic enzyme glycerol-3-phosphate dehydrogenase [NAD(+)] to synthesize sn-glycerol 3-phosphate. Second, the mitochondrial outer membrane enzyme glycerol-3-phosphate acyltransferase esterifies an acyl-group to the sn-1 position of sn-glycerol 3-phosphate to form 1-acyl-sn-glycerol 3-phosphate (lysophosphatidic acid or LPA). The next three steps are localized to the endoplasmic reticulum membrane. The enzyme 1-acyl-sn-glycerol-3-phosphate acyltransferase converts LPA into phosphatidic acid (1,2-diacyl-sn-glycerol 3-phosphate) by esterifying an acyl-group to the sn-2 position of the glycerol backbone. Next, magnesium-dependent phosphatidate phosphatase catalyzes the conversion of phosphatidic acid into diacylglycerol. Last, the enzyme diacylglycerol O-acyltransferase synthesizes triacylglycerol from diacylglycerol and a fatty acyl-CoA.

## Steps
1. NADH + Dihydroxyacetone phosphate + Hydrogen Ion => NAD + Glycerol 3-phosphate; catalyst: Glycerol-3-phosphate dehydrogenase [NAD(+)], cytoplasmic (GPD1)
2. Nervonoyl-CoA + Glycerol 3-phosphate => Coenzyme A + LPA(24:1(15Z)/0:0); catalyst: Glycerol-3-phosphate acyltransferase 1, mitochondrial (GPAM)
3. Tetracosanoyl-CoA + LPA(24:1(15Z)/0:0) => Coenzyme A + PA(24:1(15Z)/24:0); catalyst: 1-acyl-sn-glycerol-3-phosphate acyltransferase alpha (AGPAT1)
4. PA(24:1(15Z)/24:0) + Water => DG(24:1(15Z)/24:0/0:0) + Phosphate; catalyst: Phosphatidate phosphatase LPIN1 (LPIN1)
5. Osbondoyl-CoA + DG(24:1(15Z)/24:0/0:0) => Coenzyme A + TG(24:1(15Z)/24:0/22:5(4Z,7Z,10Z,13Z,16Z)); catalyst: Diacylglycerol O-acyltransferase 1 (DGAT1)

## Linked pathways
Glycolysis via Dihydroxyacetone phosphate

## Proteins
Glycerol-3-phosphate acyltransferase 1, mitochondrial (GPAM, Q9HCL2); Glycerol-3-phosphate dehydrogenase [NAD(+)], cytoplasmic (GPD1, P21695); 1-acyl-sn-glycerol-3-phosphate acyltransferase alpha (AGPAT1, Q99943); Diacylglycerol O-acyltransferase 1 (DGAT1, O75907); Phosphatidate phosphatase LPIN1 (LPIN1, Q14693)

## Metabolites
Coenzyme A; DG(24:1(15Z)/24:0/0:0); Dihydroxyacetone phosphate; Glycerol 3-phosphate; Hydrogen Ion; LPA(24:1(15Z)/0:0); NAD; NADH; Nervonoyl-CoA; Osbondoyl-CoA; PA(24:1(15Z)/24:0); Phosphate; TG(24:1(15Z)/24:0/22:5(4Z,7Z,10Z,13Z,16Z)); Tetracosanoyl-CoA; Water

## References
PMID 18238778, PMID 21873652, PMID 16214399, PMID 8944226, PMID 24549054, PMID 7772607, PMID 14702039, PMID 17974005